One subsystem of AGORA2 Citrobacter freundii ATCC 8090, a genome-scale metabolic model of Citrobacter freundii ATCC 8090, version 2.01: 29 reactions and 23 genes.

1. 4-amino-4-deoxychorismate synthase, EC 2.6.1.85
   chorismate + L-glutamine -> 4-amino-4-deoxychorismate + L-glutamate  (cytosol)
   Genes: 1006003.3.peg.1744 or 1006003.3.peg.4307

2. 4-aminobenzoate synthase, EC 4.1.3.38
   4-amino-4-deoxychorismate -> 4-Aminobenzoate + H+ + Pyruvate  (cytosol)
   Genes: 1006003.3.peg.1744 or 1006003.3.peg.4307

3. dihydropteroate synthase, EC 2.5.1.15
   2-Amino-4-hydroxy-6-hydroxymethyl-7,8-dihydropteridine + 4-Aminobenzoate -> Dihydropteroate + H2O  (cytosol)
   Genes: g.23271.CDS.3948

4. dihydrofolate synthase, EC 6.3.2.12
   ATP + Dihydropteroate + L-glutamate -> ADP + 7,8-Dihydrofolate + H+ + phosphate  (cytosol)
   Genes: 1006003.3.peg.2622

5. dihydrofolate reductase, EC 1.5.1.3
   7,8-Dihydrofolate + NADP+ <-> Folate + NADPH  (cytosol)
   Genes: ((g.23271.CDS.605)) or ((g.23271.CDS.1494))

6. Dihydrofolate Reductase, EC 1.5.1.3
   7,8-Dihydrofolate + H+ + NADPH <-> NADP+ + 5,6,7,8-Tetrahydrofolate  (cytosol)
   Genes: 1006003.3.peg.1317 or 1006003.3.peg.630

7. Folylpolyglutamate Synthetase, EC 6.3.2.17
   ATP + 4 L-glutamate + 5,6,7,8-Tetrahydrofolate -> pentaglutamyl folate (THF) + ADP + 3 H2O + H+ + phosphate  (cytosol)
   Genes: 1006003.3.peg.2622

8. TetrahydrofolateL-glutamate gamma-ligase (ADP-forming), EC 6.3.2.17
   ATP + L-glutamate + 5,6,7,8-Tetrahydrofolate -> ADP + H+ + phosphate + Tetrahydrofolyl-[Glu](2)  (cytosol)
   Genes: (g.23271.CDS.2198) and (g.23271.CDS.2198)

9. Glutamate formiminotransferase (EC 2.1.2.5) @ Glutamate formyltransferase
   5-Formiminotetrahydrofolate + L-glutamate <-> N-Formimidoyl-L-glutamate + H+ + 5,6,7,8-Tetrahydrofolate  (cytosol)
   Genes: g.23271.CDS.4568

10. Glycine Cleavage System, EC 2.1.2.10
   Glycine + NAD+ + 5,6,7,8-Tetrahydrofolate -> CO2 + 5,10-Methylenetetrahydrofolate + NADH + Ammonium  (cytosol)
   Genes: g.23271.CDS.2096

11. methylenetetrahydrofolate reductase NADPH2, EC 1.5.1.20
   5-Methyltetrahydrofolate + NADP+ <-> 2 H+ + 5,10-Methylenetetrahydrofolate + NADPH  (cytosol)
   Genes: g.23271.CDS.3181

12. Methylenetetrahydrofolate Dehydrogenase (NADP), EC 1.5.1.5
   5,10-Methylenetetrahydrofolate + NADP+ <-> 5,10-Methenyltetrahydrofolate + NADPH  (cytosol)
   Genes: (g.23271.CDS.648) and (g.23271.CDS.648)

13. aminomethyltransferase
   5-formyltetrahydrofolate(2-) + H+ <-> H2O + 5,10-Methenyltetrahydrofolate  (cytosol)
   Genes: g.23271.CDS.2096

14. Methenyltetrahydrofolate Cyclohydrolase, EC 3.5.4.9
   H2O + 5,10-Methenyltetrahydrofolate <-> 10-Formyltetrahydrofolate + H+  (cytosol)
   Genes: (g.23271.CDS.648) and (g.23271.CDS.648)

15. Folylpolyglutamate Synthetase (10Fthf), EC 6.3.2.17
   10-Formyltetrahydrofolate + ATP + 4 L-glutamate -> 10-formyltetrahydrofolate-[Glu](5) + ADP + 3 H2O + H+ + phosphate  (cytosol)
   Genes: (g.23271.CDS.2198) and (g.23271.CDS.2198)

16. formyltetrahydrofolate deformylase, EC 3.5.1.10
   10-Formyltetrahydrofolate + H2O -> Formate + H+ + 5,6,7,8-Tetrahydrofolate  (cytosol)
   Genes: g.23271.CDS.4488

17. dihydropteroate synthase, EC 2.5.1.15
   4-Aminobenzoate + 6-hydroxymethyl-dihydropterin pyrophosphate -> Dihydropteroate + Diphosphate  (cytosol)
   Genes: 1006003.3.peg.3107

18. dihydropteroate synthase, EC 2.5.1.15
   2-Amino-4-hydroxy-6-hydroxymethyl-7,8-dihydropteridine diphosphate + 4-Aminobenzoate -> Dihydropteroate + Diphosphate  (cytosol)
   Genes: g.23271.CDS.3948

19. alkaline phosphatase (Dihydroneopterin), EC 3.1.3.1
   7,8-dihydroneopterin 3-triphosphate(4-) + 3 H2O -> Dihydroneopterin + 2 H+ + 3 phosphate  (cytosol)
   Genes: g.23271.CDS.272

20. dihydroneopterin aldolase, EC 4.1.2.25
   Dihydroneopterin -> 2-Amino-4-hydroxy-6-hydroxymethyl-7,8-dihydropteridine + glycolaldehyde  (cytosol)
   Genes: g.23271.CDS.1453

21. 2-amino-4-hydroxy-6-hydroxymethyldihydropteridine diphosphokinase, EC 2.7.6.3
   2-Amino-4-hydroxy-6-hydroxymethyl-7,8-dihydropteridine + ATP -> 2-Amino-4-hydroxy-6-hydroxymethyl-7,8-dihydropteridine diphosphate + AMP + H+  (cytosol)
   Genes: g.23271.CDS.1602

22. dihydroneopterin aldolase, EC 4.1.2.25
   Dihydroneopterin -> 6-hydroxymethyl dihydropterin + glycolaldehyde  (cytosol)
   Genes: 1006003.3.peg.1826

23. 6-hydroxymethyl-dihydropterin pyrophosphokinase, EC 2.7.6.3
   6-hydroxymethyl dihydropterin + ATP -> 6-hydroxymethyl-dihydropterin pyrophosphate + AMP + H+  (cytosol)
   Genes: 1006003.3.peg.1405

24. Dihydroneopterin triphosphate pyrophosphatase, EC 3.6.1.-
   7,8-dihydroneopterin 3-triphosphate(4-) + H2O -> Dihydroneopterin monophosphate + H+ + Diphosphate  (cytosol)
   Genes: g.23271.CDS.4320

25. 5-Formethyltetrahydrofolate Cyclo-Ligase, EC 6.3.3.2
   5-formyltetrahydrofolate(2-) + ATP -> ADP + 5,10-Methenyltetrahydrofolate + phosphate  (cytosol)
   Genes: g.23271.CDS.1568

26. GTP 7, 8-8, 9-Dihydrolase, EC 3.5.4.16
   GTP + H2O -> Formamidopyrimidine nucleoside triphosphate  (cytosol)
   Genes: g.23271.CDS.3864

27. Formamidopyrimidine Nucleoside Triphosphate 7, 8-8, 9-Dihydrolase, EC 3.5.4.16
   Formamidopyrimidine nucleoside triphosphate + H2O -> 2,5-Diaminopyrimidine nucleoside triphosphate + Formate + H+  (cytosol)
   Genes: g.23271.CDS.3864

28. GTP 7, 8-8, 9-Dihydrolase, EC 3.5.4.16
   2,5-Diaminopyrimidine nucleoside triphosphate -> 2,5-Diamino-6-(5-triphosphoryl-3,4-trihydroxy-2-oxopentyl)- amino-4-oxopyrimidine  (cytosol)
   Genes: g.23271.CDS.3864

29. 2-Amino-4-Hydroxy-6- (Erythro-1, 2, 3-Trihydroxypropyl) Dihydropteridine Triphosphate 7, 8-8, 9-Dihydrolase, EC 3.5.4.16
   7,8-dihydroneopterin 3-triphosphate(4-) + H2O -> 2,5-Diamino-6-(5-triphosphoryl-3,4-trihydroxy-2-oxopentyl)- amino-4-oxopyrimidine  (cytosol)
   Genes: g.23271.CDS.3864

Genes: 1006003.3.peg.1744, 1006003.3.peg.4307, g.23271.CDS.272, g.23271.CDS.605, g.23271.CDS.1494, 1006003.3.peg.1317, 1006003.3.peg.630, 1006003.3.peg.2622, g.23271.CDS.1453, 1006003.3.peg.1826, g.23271.CDS.3948, 1006003.3.peg.3107, g.23271.CDS.4320, g.23271.CDS.2096, g.23271.CDS.2198, g.23271.CDS.1568, g.23271.CDS.4488, g.23271.CDS.4568, g.23271.CDS.1602, 1006003.3.peg.1405, g.23271.CDS.3181, g.23271.CDS.648, g.23271.CDS.3864

Subsystem: Folate metabolism